blankName (saracardoso/Metabolic_Models): Beta oxidation of phytanic acid (peroxisomal)
Organism: Homo sapiens
21 reactions and 24 genes.

1. MAR03480, EC 6.2.1.24
   AMP + phytanoyl-CoA + PPi <-> ATP + CoA + phytanic acid  (cytosol)
   Genes: SLC27A2
   Evidence: PMID 11356164, 11356164

2. MAR03482, EC 6.2.1.24
   AMP + phytanoyl-CoA + PPi <-> ATP + CoA + phytanic acid  (peroxisome)
   Genes: SLC27A2
   Evidence: PMID 11356164, 11356164, 10198260

3. MAR03484, EC 1.14.11.18
   AKG + O2 + phytanoyl-CoA -> 2-hydroxyphytanoyl-CoA + CO2 + succinate  (peroxisome)
   Genes: PHYH
   Evidence: PMID 8954107, 8954107, 16186124, 11555634

4. MAR03486, EC 4.1.-.-
   2-hydroxyphytanoyl-CoA -> 2(S)-pristanal + formyl-CoA  (peroxisome)
   Genes: HACL1 or KRTAP11-1
   Evidence: PMID 10468558, 10468558, 9166898

5. MAR03488, EC 1.14.11.18
   2(S)-pristanal + H2O + NAD+ -> (2R,6S,10S)-pristanate + 2 H+ + NADH  (peroxisome)
   Genes: PHYH
   Evidence: PMID 9662422, 9662422, 11356164, 11356164 Closed in the default model.

6. MAR03489, EC 6.2.1.3
   (2R,6S,10S)-pristanate + ATP + CoA -> (2S)-pristanoyl-CoA + AMP + PPi  (peroxisome)
   Genes: ACSL4 or ACSBG1 or ACOT2 or ACSL3 or ACSBG2 or SLC27A2 or ACSL1 or ACSL6 or ACOT4 or ACSL5 or MEIKIN
   Evidence: PMID 11356164, 11356164 Closed in the default model.

7. MAR03491, EC 5.1.99.4
   (2R)-pristanoyl-CoA <-> (2S)-pristanoyl-CoA  (peroxisome)
   Genes: AMACR
   Evidence: PMID 11060344, 11060359, 7649182

8. MAR03498, EC 1.3.3.6
   (2S)-pristanoyl-CoA + O2 -> H2O2 + trans-2,3-dehydropristanoyl-CoA  (peroxisome)
   Genes: ACOX3 or ACOX1
   Evidence: PMID 11356164, 9271077, 11356164, 8387517, 8943006, 15599942

9. MAR03501, EC 4.2.1.17
   H2O + trans-2,3-dehydropristanoyl-CoA -> 3-hydroxypristanoyl-CoA  (peroxisome)
   Genes: HADHA and EHHADH and ECI1 and ECI2
   Evidence: PMID 11060359, 16385454, 8902629, 9089413

10. MAR03503, EC 1.1.1.35, 1.1.1.211
   3-hydroxypristanoyl-CoA + NAD+ -> 3-ketopristanoyl-CoA + H+ + NADH  (peroxisome)
   Genes: ACAA1 and EHHADH and HSD17B4
   Evidence: PMID 11060359, 16385454, 8902629, 9089413

11. MAR03505, EC 2.3.1.154
   3-ketopristanoyl-CoA + CoA -> 4,8,12-trimethyltridecanoyl-CoA + propanoyl-CoA  (peroxisome)
   Genes: ACAA1 and MYO5B
   Evidence: PMID 10706581, 16685654

12. MAR03506, EC 1.3.3.6
   4,8,12-trimethyltridecanoyl-CoA + O2 -> (4R,8R,12R)-trimethyl-(2E)-tridecenoyl-CoA + H2O2  (peroxisome)
   Genes: ACOX3 or ACOX1
   Evidence: PMID 11356164, 9271077, 11356164, 9271077, 9469587

13. MAR03508, EC 4.2.1.17
   (4R,8R,12R)-trimethyl-(2E)-tridecenoyl-CoA + H2O -> 3(R)-hydroxy-(4R,8R,12R)-trimethyl-tridecanoyl-CoA  (peroxisome)
   Genes: HADHA and EHHADH and ECI1 and ECI2
   Evidence: PMID 11060359, 11060359

14. MAR03509, EC 1.1.1.35, 1.1.1.211
   3(R)-hydroxy-(4R,8R,12R)-trimethyl-tridecanoyl-CoA + NAD+ -> 3-oxo-(4R,8R,12R)-trimethyl-tridecanoyl-CoA + H+ + NADH  (peroxisome)
   Genes: ACAA1 and EHHADH and HSD17B4
   Evidence: PMID 11060359, 11060359

15. MAR03510, EC 2.3.1.16
   3-oxo-(4R,8R,12R)-trimethyl-tridecanoyl-CoA + CoA -> (2R,6R,10R)-trimethyl-hendecanoyl-CoA + acetyl-CoA  (peroxisome)
   Genes: ACAA1 and MYO5B
   Evidence: PMID 11060359, 11060359

16. MAR03511, EC 5.1.99.4
   (2R,6R,10R)-trimethyl-hendecanoyl-CoA -> (2S,6R,10R)-trimethyl-hendecanoyl-CoA  (peroxisome)
   Genes: AMACR
   Evidence: PMID 11060359, 11060359

17. MAR03512, EC 1.3.3.6
   (2S,6R,10R)-trimethyl-hendecanoyl-CoA + O2 -> (2S,6R,10R)-trimethyl-(2E)-hendecenoyl-CoA + H2O2  (peroxisome)
   Genes: ACOX3 or ACOX1
   Evidence: PMID 11356164, 9271077, 11356164, 9271077

18. MAR03513, EC 4.2.1.17
   (2S,6R,10R)-trimethyl-(2E)-hendecenoyl-CoA + H2O -> 3(R)-hydroxy-(2S,6R,10)-trimethyl-hendecanoyl-CoA  (peroxisome)
   Genes: HADHA and EHHADH and ECI1 and ECI2
   Evidence: PMID 11060359, 11060359

19. MAR03514, EC 1.1.1.35, 1.1.1.211
   3(R)-hydroxy-(2S,6R,10)-trimethyl-hendecanoyl-CoA + NAD+ -> 3-oxo-(2S,6R,10R)-trimethyl-hendecanoyl-CoA + H+ + NADH  (peroxisome)
   Genes: ACAA1 and EHHADH and HSD17B4
   Evidence: PMID 11060359, 11060359

20. MAR03515, EC 2.3.1.154
   3-oxo-(2S,6R,10R)-trimethyl-hendecanoyl-CoA + CoA -> 4(R),8-dimethyl-nonanoyl-CoA + propanoyl-CoA  (peroxisome)
   Genes: ACAA1 and MYO5B
   Evidence: PMID 11060359, 11060359

21. MAR03493, EC 6.2.1.-
   (2R)-pristanoyl-CoA + AMP + PPi <-> ATP + CoA + pristanic acid  (peroxisome)
   Genes: SLC27A2
   Evidence: PMID 11356164, 11356164, 10198260